One subsystem of KBase model GCF_000178975.2, a genome-scale metabolic model of Granulicella tundricola MP5ACTX9: 12 reactions and 8 genes.
The model file names no subsystems; reactions are grouped by the subsystem or pathway that their identifiers have in BiGG, VMH, KEGG or MetaCyc, so a group may be only a fragment of its pathway.

1. dimethyallyl diphosphate:NADP+ oxidoreductase, EC 1.17.1.2
   NADPH + H+ + 1-Hydroxy-2-methyl-2-butenyl 4-diphosphate => H2O + NADP + DMAPP  (cytosol)
   Genes: ACIX9_RS07935

2. Dimethylallyl-diphosphate:isopentenyl-diphosphate, EC 2.5.1.1
   Isopentenyldiphosphate + DMAPP => PPi + H+ + Geranyldiphosphate  (cytosol)
   Genes: ACIX9_RS13020 and ACIX9_RS05225

3. Geranyl-diphosphate:isopentenyl-diphosphate geranyltrans-transferase, EC 2.5.1.10
   Isopentenyldiphosphate + Geranyldiphosphate => PPi + H+ + Farnesyldiphosphate  (cytosol)
   Genes: ACIX9_RS13020 and ACIX9_RS05225

4. trans,trans-Farnesyl-diphosphate:isopentenyl-diphosphate farnesyltranstransferase, EC 2.5.1.29
   Isopentenyldiphosphate + Farnesyldiphosphate => PPi + H+ + Geranylgeranyl diphosphate  (cytosol)
   Genes: ACIX9_RS13020

5. Undecaprenyl diphosphate synthase, EC 2.5.1.31
   8 Isopentenyldiphosphate + Farnesyldiphosphate <=> 8 PPi + 8 H+ + Bactoprenyl diphosphate  (cytosol)
   Genes: ACIX9_RS05495

6. 1-Deoxy-D-xylulose-5-phosphate isomeroreductase, EC 1.1.1.267
   NADP + 2-C-methyl-D-erythritol4-phosphate <=> NADPH + H+ + 1-deoxy-D-xylulose5-phosphate  (cytosol)
   Genes: ACIX9_RS05475

7. 1-hydroxy-2-methyl-2-(E)-butenyl 4-diphosphate reductase (dmpp), EC 1.17.1.2
   NADH + H+ + 1-Hydroxy-2-methyl-2-butenyl 4-diphosphate => H2O + NAD + DMAPP  (cytosol)
   Genes: ACIX9_RS07935

8. isopentenyl-diphosphate:NAD+ oxidoreductase, EC 1.17.1.2
   NADH + H+ + 1-Hydroxy-2-methyl-2-butenyl 4-diphosphate => H2O + NAD + Isopentenyldiphosphate  (cytosol)
   Genes: ACIX9_RS07935

9. CTP: 2-C-Methyl-D-erythritol 4-phosphate cytidylyltransferase, EC 2.7.7.60
   CTP + 2-C-methyl-D-erythritol4-phosphate <=> PPi + 4--cytidine5-diphospho-2-C-methyl-D-erythritol  (cytosol)
   Genes: ACIX9_RS05435

10. ATP:4-(Cytidine 5'-diphospho)-2-C-methyl-D-erythritol 2-phosphotransferase, EC 2.7.1.148
   ATP + 4--cytidine5-diphospho-2-C-methyl-D-erythritol <=> ADP + H+ + 2-phospho-4--cytidine5-diphospho-2-C-methyl-D-erythritol  (cytosol)
   Genes: ACIX9_RS23365

11. 2-Phospho-4-(cytidine 5'-diphospho)-2-C-methyl-D-erythritol CMP-lyase (cyclizing), EC 4.6.1.12
   2-phospho-4--cytidine5-diphospho-2-C-methyl-D-erythritol <=> CMP + 2-C-methyl-D-erythritol2-4-cyclodiphosphate  (cytosol)
   Genes: ACIX9_RS05430

12. isopentenyl-diphosphate:NAD(P)+ oxidoreductase, EC 1.17.1.2
   NADPH + H+ + 1-Hydroxy-2-methyl-2-butenyl 4-diphosphate => H2O + NADP + Isopentenyldiphosphate  (cytosol)
   Genes: ACIX9_RS07935

Genes: ACIX9_RS07935, ACIX9_RS13020, ACIX9_RS05475, ACIX9_RS05430, ACIX9_RS23365, ACIX9_RS05435, ACIX9_RS05225, ACIX9_RS05495

Subsystem: Terpenoid backbone biosynthesis